242231.10 (emmamglass/PATHGENN): genome-scale metabolic model of Neisseria gonorrhoeae FA 1090
File 242231.10.sbml in the GitHub repository emmamglass/PATHGENN.

The model has 968 reactions, 1094 metabolites and 666 genes. Metabolites by compartment: cytosol 1048, extracellular 46.
The model file names no subsystems; reactions are grouped by the subsystem or pathway that their identifiers have in BiGG, VMH, KEGG or MetaCyc, so a group may be only a fragment of its pathway.

Subsystems (reactions, genes):
- Reactions with no subsystem: 83, 84
- Purine metabolism: 66, 62
- Exchange and demand reactions: 47, 0
- Pyrimidine metabolism: 43, 39
- Fatty acid biosynthesis: 40, 17
- Transport: 40, 0
- Glycolysis / Gluconeogenesis: 23, 36
- Arginine and proline metabolism: 23, 22
- Cysteine and methionine metabolism: 22, 34
- Glycine, serine and threonine metabolism: 20, 26
- Lipopolysaccharide biosynthesis: 20, 23
- Metabolism of xenobiotics by cytochrome P450: 20, 6
- Phenylalanine, tyrosine and tryptophan biosynthesis: 19, 24
- Ubiquinone and other terpenoid-quinone biosynthesis: 18, 15
- Glycerophospholipid metabolism: 18, 14
- Alanine, aspartate and glutamate metabolism: 18, 22
- Valine, leucine and isoleucine biosynthesis: 17, 13
- Pentose phosphate pathway: 16, 16
- Folate biosynthesis: 16, 14
- Porphyrin and chlorophyll metabolism: 16, 21
- One carbon pool by folate: 15, 12
- Nicotinate and nicotinamide metabolism: 14, 20
- Tyrosine metabolism: 13, 8
- Pantothenate and CoA biosynthesis: 12, 11
- Valine, leucine and isoleucine degradation: 12, 6
- Citrate cycle (TCA cycle): 11, 18
- Terpenoid backbone biosynthesis: 11, 10
- Pyruvate metabolism: 11, 15
- Tryptophan metabolism: 10, 7
- Riboflavin metabolism: 10, 10
- Histidine metabolism: 10, 13
- Amino sugar and nucleotide sugar metabolism: 10, 13
- Glutathione metabolism: 10, 10
- Lysine biosynthesis: 9, 13
- Vitamin B6 metabolism: 9, 7
- Glyoxylate and dicarboxylate metabolism: 8, 19
- Nitrogen metabolism: 8, 12
- Thiamine metabolism: 8, 10
- Biotin metabolism: 7, 9
- Methane metabolism: 7, 9
- Drug metabolism - cytochrome P450: 7, 7
- Fatty acid elongation: 7, 1
- Fatty Acid Degradation: 6, 7
- Peptidoglycan biosynthesis: 6, 9
- Phenylalanine metabolism: 6, 8
- Propanoate metabolism: 6, 8
- Streptomycin biosynthesis: 6, 8
- Glucosinolate biosynthesis: 6, 1
- Selenocompound metabolism: 5, 16
- Fructose and mannose metabolism: 5, 6
- Drug metabolism - other enzymes: 5, 3
- Chlorocyclohexane and chlorobenzene degradation: 5, 2
- Toluene degradation: 4, 3
- beta-Alanine metabolism: 4, 4
- Sulfur metabolism: 4, 4
- fatty acid beta-oxidation II (peroxisome): 3, 2
- Nitrotoluene degradation: 3, 1
- Biosynthesis of ansamycins: 3, 3
- Taurine and hypotaurine metabolism: 3, 5
- D-Glutamine and D-glutamate metabolism: 3, 4
- Monoterpenoid biosynthesis: 3, 1
- Aminobenzoate degradation: 3, 3
- Starch and sucrose metabolism: 3, 5
- Benzoate degradation: 3, 3
- Cyanoamino acid metabolism: 3, 2
- Phenylpropanoid biosynthesis: 3, 2
- Carotenoid biosynthesis: 3, 2
- Aminoacyl-tRNA biosynthesis: 2, 3
- Glycerolipid metabolism: 2, 3
- Chloroalkane and chloroalkene degradation: 2, 6
- Naphthalene degradation: 2, 4
- Pentose and glucuronate interconversions: 2, 2
- Limonene and pinene degradation: 2, 2
- Sphingolipid metabolism: 2, 3
- Inositol phosphate metabolism: 2, 2
- Ether lipid metabolism: 2, 1
- Styrene degradation: 2, 2
- Fluorobenzoate degradation: 2, 2
- molybdenum cofactor biosynthesis: 2, 4
- Butanoate metabolism: 2, 1
- Carbon fixation in photosynthetic organisms: 2, 2
- D-Alanine metabolism: 2, 3
- Arachidonic acid metabolism: 2, 1
- pyoverdine I biosynthesis: 2, 0
- superpathway of cytosolic glycolysis (plants), pyruvate dehydrogenase and TCA cycle: 1, 5
- pyruvate fermentation to acetate and lactate I: 1, 5
- Biosynthesis of unsaturated fatty acids: 1, 4
- Retinol metabolism: 1, 4
- Galactose metabolism: 1, 3
- Butirosin and neomycin biosynthesis: 1, 2
- Kdo transfer to lipid IVA III (Chlamydia): 1, 2
- mannosylfructose biosynthesis: 1, 1
- Lipoic acid metabolism: 1, 1
- enterobacterial common antigen biosynthesis: 1, 1
- Xylene degradation: 1, 1
- Lysine degradation: 1, 1
- Biosynthesis of type II polyketide backbone: 1, 1
- C5-Branched dibasic acid metabolism: 1, 2
- superpathway of seleno-compound metabolism: 1, 3
- superpathway of (Kdo)2-lipid A biosynthesis: 1, 1
- Caprolactam degradation: 1, 1
- cyanate degradation: 1, 2
- Glycosphingolipid biosynthesis - ganglio series: 1, 2
- Steroid hormone biosynthesis: 1, 1
- unsaturated, even numbered fatty acid beta-oxidation: 1, 1
- glycerol degradation V: 1, 1
- nitrate reduction I (denitrification): 1, 0
- iron reduction and absorption: 1, 0
- L-lysine biosynthesis I: 1, 0
- nitrite-dependent anaerobic methane oxidation: 1, 0

Biomass reaction Biomass Reaction: 0.4 Protein biosynthesis + 0.15 RNA transcription + 0.05 DNA replication + 0.05 Lipid + 0.2 Cofactor Pool + 20 H2O + 20 ATP => Biomass + 20 ADP + 20 Phosphate